One subsystem of AGORA2 Campylobacter jejuni subsp jejuni 53161, a genome-scale metabolic model of Campylobacter jejuni subsp jejuni 53161, version 2.01: 25 reactions and 28 genes.

reaction | equation | compartment | EC | gene rule | PMID
R07384 | CMP + 2 proton + Plasmenylethanolamine <=> 1-Alkenyl-2-acylglycerol + CDP-ethanolamine(1-) | cytosol | - | CJE14_RS06510 or WP_002870136.1 | -
Ethanolamine ammonia-lyase | Ethanolamine => Acetaldehyde + Ammonium | cytosol | 4.3.1.7 | WP_002886508.1 or WP_002852998.1 or CJE14_RS02810 | -
glucosamine-1-phosphate N-acetyltransferase | Acetyl-CoA + D-Glucosamine 1-phosphate => N-Acetyl-D-glucosamine 1-phosphate + Coenzyme A + proton | cytosol | 2.3.1.157 | 889220.3.1568_5_4.peg | -
glutamine synthetase (uaaAgld) | ATP + Ammonium + Undecaprenyl-diphospho-N-acetylmuramoyl-(N-acetylglucosamine)-L-alanyl-D-glutamyl-L-lysyl-D-alanyl-D-alanine => ADP + proton + hydrogenphosphate + Undecaprenyl-diphospho-N-acetylmuramoyl-(N-acetylglucosamine)-L-alanyl-D-glutaminyl-L-lysyl-D-alanyl-D-alanine | cytosol | 6.3.1.2 | CJE14_RS04480 | -
Hexadecanoyl(palmitoyl)-glycerol-3-phosphate O-acyltransferase | Glycerol 3-phosphate + fa6coa,Iso-C16:0 CoA Isohexadecanoyl-CoA <=> 1-hexadecanoyl-sn-glycerol 3-phosphate + Coenzyme A | cytosol | - | WP_002867769.1 or (CJE14_RS05390 and CJE14_RS05520) | -
phosphoglucosamine mutase | D-Glucosamine 1-phosphate <=> D-Glucosamine 6-phosphate | cytosol | 5.4.2.10 | 889220.3.243_3.peg or 889220.3.573_3.peg | -
Stearoyl-glycerol-3-phosphate O-acyltransferase | Glycerol 3-phosphate + Stearoyl-CoA (n-C18:0CoA) => 1-octadecanoyl-sn-glycerol 3-phosphate + Coenzyme A | cytosol | - | WP_002867769.1 or (CJE14_RS05390 and CJE14_RS05520) | -
Tetradecanoyl-CoA(myristoyl)-glycerol-3-phosphate O-acyltransferase | Glycerol 3-phosphate + Tetradecanoyl-CoA (n-C14:0CoA) <=> 1-tetradecanoyl-sn-glycerol 3-phosphate + Coenzyme A | cytosol | - | WP_002867769.1 or (CJE14_RS05390 and CJE14_RS05520) | -
DTDP-4-Dehydrorhamnose 3, 5-Epimerase | dTDP-4-dehydro-6-deoxy-alpha-D-glucose(2-) => dTDP-4-dehydro-6-deoxy-L-mannose(2-) | cytosol | 5.1.3.13 | CJE14_RS05805 or WP_002858190.1 | -
UDP-N-acetylenolpyruvoylglucosamine reductase | proton + Nicotinamide adenine dinucleotide phosphate - reduced + UDP-N-acetyl-3-O-(1-carboxyvinyl)-D-glucosamine => Nicotinamide adenine dinucleotide phosphate + UDP-N-acetylmuramate | cytosol | 1.1.1.158 | WP_002869690.1 or CJE14_RS03395 | -
UDP-N-acetylmuramoyl-L-alanine synthetase | L-alanine + ATP + UDP-N-acetylmuramate => ADP + proton + hydrogenphosphate + UDP-N-acetylmuramoyl-L-alanine | cytosol | 6.3.2.8 | CJE14_RS04230 | -
UDP-N-acetylmuramoyl-L-alanyl-D-glutamate synthetase | ATP + D-Glutamate + UDP-N-acetylmuramoyl-L-alanine => ADP + proton + hydrogenphosphate + UDP-N-acetylmuramoyl-L-alanyl-D-glutamate | cytosol | 6.3.2.9 | WP_002859877.1 or CJE14_RS06505 | -
UDP-N-acetylmuramoyl-L-alanyl-D-glutamate:L-lysine ligase | ATP + L-lysine + UDP-N-acetylmuramoyl-L-alanyl-D-glutamate <=> ADP + proton + hydrogenphosphate + UDP-N-acetylmuramoyl-L-alanyl-alpha-D-glutamyl-L-lysine | cytosol | - | CJE14_RS07850 or WP_002860439.1 | -
UDP-N-acetylmuramoyl-L-alanyl-D-glutamyl-meso-2,6-diaminopimelate synthetase | meso-2,6-Diaminoheptanedioate + ATP + UDP-N-acetylmuramoyl-L-alanyl-D-glutamate => ADP + proton + hydrogenphosphate + UDP-N-acetylmuramoyl-L-alanyl-D-gamma-glutamyl-meso-2,6-diaminopimelate | cytosol | 6.3.2.13 | CJE14_RS00695 | -
UDP-N-acetylmuramoyl-L-alanyl-D-glutamyl-meso-2,6-diaminopimeloyl-D-alanyl-D-alanine synthetase | D-Alanyl-D-alanine + ATP + UDP-N-acetylmuramoyl-L-alanyl-D-gamma-glutamyl-meso-2,6-diaminopimelate => ADP + proton + hydrogenphosphate + UDP-N-acetylmuramoyl-L-alanyl-D-glutamyl-meso-2,6-diaminopimeloyl-D-alanyl-D-alanine | cytosol | 6.3.2.15 | - | -
phospho-N-acetylmuramoyl-pentapeptide-transferase (meso-2,6-diaminopimelate) | Undecaprenyl phosphate + UDP-N-acetylmuramoyl-L-alanyl-D-glutamyl-meso-2,6-diaminopimeloyl-D-alanyl-D-alanine => Undecaprenyl-diphospho-N-acetylmuramoyl-L-alanyl-D-glutamyl-meso-2,6-diaminopimeloyl-D-alanyl-D-alanine + UMP | cytosol | 2.7.8.13 | CJE14_RS06510 or WP_002870136.1 | -
UDP-N-acetylglucosamine-N-acetylmuramyl-(pentapeptide)pyrophosphoryl-undecaprenol N-acetylglucosamine transferase | UDP-N-acetyl-alpha-D-glucosamine(2-) + Undecaprenyl-diphospho-N-acetylmuramoyl-L-alanyl-D-glutamyl-meso-2,6-diaminopimeloyl-D-alanyl-D-alanine => proton + Undecaprenyl-diphospho-N-acetylmuramoyl-(N-acetylglucosamine)-L-ala-D-glu-meso-2,6-diaminopimeloyl-D-ala-D-ala + UDP | cytosol | 2.4.1.227 | CJE14_RS04300 or WP_002856115.1 | -
glutamine synthetase (uaagmda) | ATP + Ammonium + Undecaprenyl-diphospho-N-acetylmuramoyl-(N-acetylglucosamine)-L-ala-D-glu-meso-2,6-diaminopimeloyl-D-ala-D-ala => ADP + proton + hydrogenphosphate + Undecaprenyl-diphospho-N-acetylmuramoyl-(N-acetylglucosamine)-L-alanyl-D-glutaminyl-meso-2,6-diaminopimeloyl-D-alanyl-D-alanine | cytosol | 6.3.1.2 | CJE14_RS04480 | -
Peptidoglycan subunit synthesis | Peptidoglycan polymer (n-1 subunits) + proton + Undecaprenyl-diphospho-N-acetylmuramoyl-(N-acetylglucosamine)-L-ala-D-glu-meso-2,6-diaminopimeloyl-D-ala-D-ala => Peptidoglycan polymer (n subunits) + Carbon dioxide + Undecaprenyl diphosphate | cytosol | - | CJE14_RS01445 | -
undecaprenyl-diphosphatase | Water + Undecaprenyl diphosphate => proton + hydrogenphosphate + Undecaprenyl phosphate | cytosol | 3.6.1.27 | CJE14_RS03645 | -
phospho-N-acetylmuramoyl-pentapeptide-transferase (gamma-glutamate) | UDP-N-acetylmuramoyl-L-alanyl-gamma-D-glutamyl-L-lysyl-D-alanyl-D-alanine + Undecaprenyl phosphate => Undecaprenyl-diphospho-N-acetylmuramoyl-L-alanyl-gamma-D-glutamyl-L-lysyl-D-alanyl-D-alanine + UMP | cytosol | 2.7.8.13 | WP_002870136.1 or CJE14_RS06510 | -
UDP-N-acetylglucosamine-N-acetylmuramyl-(pentapeptide)pyrophosphoryl-undecaprenol N-acetylglucosamine transferase | Undecaprenyl-diphospho-N-acetylmuramoyl-L-alanyl-gamma-D-glutamyl-L-lysyl-D-alanyl-D-alanine + UDP-N-acetyl-alpha-D-glucosamine(2-) => proton + Undecaprenyl-diphospho-N-acetylmuramoyl-(N-acetylglucosamine)-L-alanyl-gamma-D-glutamyl-L-lysyl-D-alanyl-D-alanine + UDP | cytosol | 2.4.1.227 | WP_002856115.1 or CJE14_RS04300 | -
glutamine synthetase (uaaGgla) | ATP + Ammonium + Undecaprenyl-diphospho-N-acetylmuramoyl-(N-acetylglucosamine)-L-alanyl-gamma-D-glutamyl-L-lysyl-D-alanyl-D-alanine => ADP + proton + hydrogenphosphate + Undecaprenyl-diphospho-N-acetylmuramoyl-(N-acetylglucosamine)-L-alanyl-D-isoglutaminyl-L-lysyl-D-alanyl-D-alanine | cytosol | 6.3.1.2 | CJE14_RS04480 | -
Undecaprenyl diphosphate synthase | Farnesyl diphosphate + 8 Isopentenyl diphosphate => 8 Diphosphate + Undecaprenyl diphosphate | cytosol | 2.5.1.31 | CJE14_RS00495 | -
URFGTT | 2-Octaprenyl-6-methoxy-1,4-benzoquinone + S-Adenosyl-L-methionine => 2-Octaprenyl-3-methyl-6-methoxy-1,4-benzoquinone + S-Adenosyl-L-homocysteine + proton | cytosol | 2.1.1.- | 889220.3.537_13.peg | -

Genes: CJE14_RS07850, WP_002860439.1, CJE14_RS06510, WP_002870136.1, WP_002886508.1, WP_002852998.1, CJE14_RS02810, 889220.3.1568_5_4.peg, CJE14_RS04480, WP_002867769.1, CJE14_RS05390, CJE14_RS05520, CJE14_RS01445, 889220.3.243_3.peg, 889220.3.573_3.peg, CJE14_RS05805, WP_002858190.1, CJE14_RS00695, WP_002856115.1, CJE14_RS04300, WP_002859877.1, CJE14_RS06505, CJE14_RS04230, WP_002869690.1, CJE14_RS03395, CJE14_RS03645, CJE14_RS00495, 889220.3.537_13.peg

Subsystem: Cell wall biosynthesis